Propanoate metabolism in Escherichia coli P0304816 5
Subsystem of AGORA2 Escherichia coli P0304816 5, a genome-scale metabolic model of Escherichia coli P0304816 5, version 2.01. It holds 11 reactions and 14 genes.

- Acetoacetate + ATP + CoA => Acetoacetyl-CoA + AMP + Diphosphate in the cytosol. Acetoacetyl Coenzyme A:Acetate Coa-Transferase (EC 6.2.1.16), encoded by unknown gene and ECP03048165_RS12325.
- Succinyl-CoA <=> (R)-methylmalonyl-CoA(5-) in the cytosol. Methylmalonyl-CoA mutase (EC 5.4.99.2), encoded by ECP03048165_RS29955 or ECP03048165_RS18305.
- 2-Oxobutanoate + CoA => Formate + Propanoyl-CoA in the cytosol. 2-Oxobutanoate formate lyase (EC 2.3.1.54), encoded by (ECP03048165_RS06445 or ECP03048165_RS19545 or ECP03048165_RS23990) or ECP03048165_RS19545.
- H2O + Oxaloacetate + Propanoyl-CoA => 2-methylcitrate(3-) + CoA + H+ in the cytosol. 2-Methylcitrate Synthase (EC 2.3.3.5), encoded by ECP03048165_RS04120.
- 2-methylcitrate(3-) => (Z)-but-2-ene-1,2,3-tricarboxylate + H2O in the cytosol. 2-methylcitrate dehydratase (EC 4.2.1.79), encoded by ECP03048165_RS04125.
- (Z)-but-2-ene-1,2,3-tricarboxylate + H2O => (2S,3R)-3-hydroxybutane-1,2,3-tricarboxylate in the cytosol. 2-methylisocitrate dehydratase (EC 4.2.1.99), no gene assigned.
- (2S,3R)-3-hydroxybutane-1,2,3-tricarboxylate <=> Pyruvate + Succinate in the cytosol. methylisocitrate lyase (EC 4.1.3.30), encoded by ECP03048165_RS04115.
- phosphate + Propanoyl-CoA => CoA + Propanoyl phosphate in the cytosol. Phosphate acetyltransferase (EC 2.3.1.8), encoded by ECP03048165_RS14800.
- ADP + Propanoyl phosphate <=> ATP + Propionate in the cytosol. Propionate kinase (EC 2.7.2.1), encoded by (ECP03048165_RS19550 or ECP03048165_RS14795) or ECP03048165_RS19550.
- ATP + CoA + Propionate => ADP + phosphate + Propanoyl-CoA in the cytosol. Acetate Coenzyme A Ligase (ADP-Forming) (EC 6.2.1.13), encoded by ECP03048165_RS04130 and ECP03048165_RS24575.
- ATP + CoA + Propionate => AMP + Propanoyl-CoA + Diphosphate in the cytosol. Acetyl Coenzyme A Synthase (Propionate) (EC 6.2.1.17), encoded by ECP03048165_RS04130.

Genes: ECP03048165_RS12325, ECP03048165_RS04130, ECP03048165_RS24575, ECP03048165_RS04125, ECP03048165_RS04115, ECP03048165_RS04120, ECP03048165_RS29955, ECP03048165_RS18305, ECP03048165_RS06445, ECP03048165_RS19545, ECP03048165_RS23990, ECP03048165_RS19550, ECP03048165_RS14795, ECP03048165_RS14800